# Cardiolipin Biosynthesis CL(18:0/14:0/20:5(5Z,8Z,11Z,14Z,17Z)/20:4(5Z,8Z,11Z,14Z)) (SMP0211975)

Organism: Homo sapiens
Category: Metabolite Pathway / Metabolic

## Summary
Cardiolipin (CL) is an important component of the inner mitochondrial membrane where it constitutes about 20% of the total lipid composition. It is essential for the optimal function of numerous enzymes that are involved in mitochondrial energy metabolism (Wikipedia). Cardiolipin biosynthesis occurs mainly in the mitochondria, but there also exists an alternative synthesis route for CDP-diacylglycerol that takes place in the endoplasmic reticulum. This second route may supplement this pathway. All membrane-localized enzymes are coloured dark green in the image. First, dihydroxyacetone phosphate (or glycerone phosphate) from glycolysis is used by the cytosolic enzyme glycerol-3-phosphate dehydrogenase [NAD(+)] to synthesize sn-glycerol 3-phosphate. Second, the mitochondrial outer membrane enzyme glycerol-3-phosphate acyltransferase esterifies an acyl-group to the sn-1 position of sn-glycerol 3-phosphate to form 1-acyl-sn-glycerol 3-phosphate (lysophosphatidic acid or LPA). Third, the enzyme 1-acyl-sn-glycerol-3-phosphate acyltransferase converts LPA into phosphatidic acid (PA or 1,2-diacyl-sn-glycerol 3-phosphate) by esterifying an acyl-group to the sn-2 position of the glycerol backbone. PA is then transferred to the inner mitochondrial membrane to continue cardiolipin synthesis. Fourth, magnesium-dependent phosphatidate cytidylyltransferase catalyzes the conversion of PA into CDP-diacylglycerol. Fifth, CDP-diacylglycerol--glycerol-3-phosphate 3-phosphatidyltransferase synthesizes phosphatidylglycerophosphate (PGP). Sixth, phosphatidylglycerophosphatase and protein-tyrosine phosphatase dephosphorylates PGP to form phosphatidylglycerol (PG). Last, cardiolipin synthase catalyzes the synthesis of cardiolipin by transferring a phosphatidyl group from a second CDP-diacylglycerol to PG. It requires a divalent metal cation cofactor.

## Reactions among these elements
1. Dihydroxyacetone phosphate + NADH => Glycerol 3-phosphate + NAD; catalysed by Glycerol-3-phosphate dehydrogenase [NAD(+)], cytoplasmic (GPD1)

## Proteins
Glycerol-3-phosphate dehydrogenase [NAD(+)], cytoplasmic (GPD1, P21695); 1-Acyl-sn-glycerol-3-phosphate acyltransferase epsilon (AGPAT5, Q9NUQ2); Phosphatidate cytidylyltransferase 2 (CDS2, O95674); CDP-diacylglycerol--glycerol-3-phosphate 3-phosphatidyltransferase, mitochondrial (PGS1, Q32NB8); Phosphatidylglycerophosphatase and protein-tyrosine phosphatase 1 (PTPMT1, Q8WUK0); Cardiolipin synthase (CRLS1, Q9UJA2); Glycerol-3-phosphate acyltransferase

## Genes in the diagram
GPAM

## Metabolites
CDP-DG(18:0/14:0); Coenzyme A; Cytidine monophosphate; Cytidine triphosphate; Dihydroxyacetone phosphate; Glycerol 3-phosphate; Heptadecanoyl-CoA; Hydrogen Ion; LysoPA(18:0/0:0); NAD; NADH; PA(18:0/14:0); PG(16:0/16:0); PGP(18:0/14:0); Phosphate; Pyrophosphate; Tetradecanoyl-CoA ; Water

## References
PMID 16678169, PMID 21173190, PMID 22409430, PMID 18238778, PMID 24549054, PMID 7772607, PMID 14702039, PMID 17974005